170187.11 (emmamglass/PATHGENN): Porphyrin and chlorophyll metabolism
Organism: Streptococcus pneumoniae TIGR4
9 reactions and 14 genes.
The model file names no subsystems; reactions are grouped by the subsystem or pathway that their identifiers have in BiGG, VMH, KEGG or MetaCyc, so a group may be only a fragment of its pathway.
The model names genes by KEGG entries, such as cbb:CLD_3646. These are probably homologs, not this organism's own genes.

- 4 ATP + 4 L-Glutamine + Adenosyl cobyrinate diamide + 4 H2O <=> Adenosylcobyric acid + 4 ADP + 4 Phosphate + 4 L-Glutamate + 4 H+ in the cytosol. adenosylcobyric acid synthase (glutamine-hydrolysing) (EC 6.3.5.10), encoded by cbb:CLD_3646.
- S-Adenosyl-L-methionine + Cobalt-precorrin 5B <=> Cobalt-precorrin 6 + S-Adenosyl-homocysteine + H+ in the cytosol. S-Adenosyl-L-Methionine:Cobalt-Precorrin-5B (C1)-Methyltransferase (EC 2.1.1.195), encoded by pth:PTH_0951 or fpra:CG447_11805 or fpa:FPR_29210 or fpr:FP2_02770.
- 2 S-Adenosyl-L-methionine + UroporphyrinogenIII <=> Precorrin 2 + 2 S-Adenosyl-homocysteine + H+ in the cytosol. Uroporphyrinogen Methyltransferase (EC 2.1.1.107), encoded by tvu:AB849_013105.
- Hydroxymethylbilane <=> UroporphyrinogenIII + H2O in the cytosol. Hydroxymethylbilane hydro-lyase(cyclizing) (EC 4.2.1.75), encoded by tvu:AB849_013105.
- Protoporphyrin + Fe2+ <=> Heme + 2 H+ in the cytosol. FCLT (EC 4.99.1.1), encoded by spn:SP_1009.
- Co2+ + Sirohydrochlorin <=> Cobalt-precorrin 2 + 2 H+ in the cytosol. Anaerobic Cobalt Chelatase (EC 4.99.1.3), encoded by kal:KALB_1452 or lgo:JCM16774_2166.
- Dimethylbenzimidazole + Nicotinate ribonucleotide <=> H+ + Niacin + alpha-Ribazole 5'-phosphate in the cytosol. CobT (EC 2.4.2.21), encoded by bpl:BURPS1106A_1037 or bpsa:BBU_1201.
- alpha-Ribazole 5'-phosphate + H2O => alpha-Ribazole + Phosphate in the cytosol. alpha-ribazole 5-phosphate phosphatase (EC 3.1.3.73), encoded by thep:DYI95_010310 or bpro:PMF13cell1_03450.
- CoproporphyrinogenIII + 2 S-Adenosyl-L-methionine <=> ProtoporphyrinogenIX + 2 5'-Deoxyadenosine + 2 CO2 + 2 L-Methionine in the cytosol. Coproporphyrinogen-Iii:S-Adenosyl-L-Methionine Oxidoreductase(Decarboxylating) (EC 1.3.98.3, 1.3.99.22), encoded by bwh:A9C19_05950.

Genes: cbb:CLD_3646, pth:PTH_0951, fpra:CG447_11805, fpa:FPR_29210, fpr:FP2_02770, thep:DYI95_010310, bpro:PMF13cell1_03450, tvu:AB849_013105, spn:SP_1009, kal:KALB_1452, lgo:JCM16774_2166, bpl:BURPS1106A_1037, bpsa:BBU_1201, bwh:A9C19_05950